blankName (saracardoso/Metabolic_Models): Vitamin B6 metabolism
Organism: Homo sapiens
11 reactions and 8 genes.

- H2O + pyridoxal-phosphate -> Pi + pyridoxal in the cytosol. MAR04064 (EC 3.1.3.74), encoded by SH3BP1 or ENSG00000100101 or PHOSPHO2 or KLHL23 or PDXP. PMID 1322411, 14522954. Closed in the default model.
- ATP + pyridoxal -> ADP + H+ + pyridoxal-phosphate in the cytosol. MAR04065 (EC 2.7.1.35), encoded by PDXK. PMID 6088736.
- H2O2 + pyridoxal -> O2 + pyridoxine in the cytosol. MAR04071 (EC 1.1.3.12, 1.4.3.5), encoded by PNPO. PMID 6088736, 9601034. Closed in the default model.
- ATP + pyridoxine -> ADP + H+ + pyridoxine-phosphate in the cytosol. MAR04066 (EC 2.7.1.35), encoded by PDXK. PMID 6088736.
- O2 + pyridoxine-phosphate -> H2O2 + pyridoxal-phosphate in the cytosol. MAR04067 (EC 1.4.3.5), encoded by PNPO. PMID 6088736, 9601034.
- H2O + pyridoxine-phosphate -> Pi + pyridoxine in the cytosol. MAR08725 (EC 3.1.3.74), encoded by PHOSPHO2 or PDXP. Closed in the default model.
- H2O + O2 + pyridoxal -> 4-pyridoxate + H2O2 in the cytosol. MAR08102 (EC 1.2.3.1), encoded by AOX1.
- ATP + pyridoxamine -> ADP + H+ + pyridoxamine-phosphate in the cytosol. MAR04068 (EC 2.7.1.35), encoded by PDXK. PMID 6088736.
- H2O + O2 + pyridoxamine-phosphate -> H+ + H2O2 + NH3 + pyridoxal-phosphate in the cytosol. MAR04069 (EC 1.4.3.5), encoded by PNPO. PMID 6088736, 9601034.
- H2O + pyridoxamine-phosphate -> Pi + pyridoxamine in the cytosol. MAR08724 (EC 3.1.3.74), encoded by PHOSPHO2 or PDXP.
- H2O + O2 + pyridoxamine -> H+ + H2O2 + NH3 + pyridoxal in the cytosol. MAR04070 (EC 1.4.3.5), encoded by PNPO. PMID 6088736, 9601034. Closed in the default model.